One subsystem of Pseudomonas_putida_KT2440_SEED_model (yw595/SEED), a genome-scale metabolic model of Pseudomonas putida KT2440: 3 reactions and 2 genes.

reaction | equation | compartment | EC | gene rule | PMID
ATP:D-glucose 6-phosphotransferase | ATP + beta-D-Glucose <=> ADP + beta-D-Glucose 6-phosphate | cytosol | 2.7.1.1 | peg.1002 | -
UTP:alpha-D-glucose-1-phosphate uridylyltransferase | UTP + Glucose-1-phosphate <=> PPi + UDP-glucose | cytosol | 2.7.7.9 | peg.3781 | -
ATP:D-glucose 6-phosphotransferase | ATP + D-Glucose <=> ADP + D-glucose-6-phosphate | cytosol | 2.7.1.2 | peg.1002 | -

Subsystem: Sucrose Metabolism